bin31_IDBA_re-assembly_contigs.fa_assembly.RAST.mdl (vicru93/Community-scale-metabolic-modelling-in-AD): Pyruvate metabolism
Organism: an organism or community that the file does not name
4 reactions and 14 genes.
The model file names no subsystems; reactions are grouped by the subsystem or pathway that their identifiers have in BiGG, VMH, KEGG or MetaCyc, so a group may be only a fragment of its pathway.

1. phosphate:oxaloacetate carboxy-lyase (adding phosphate;phosphoenolpyruvate-forming) (rxn00251_c0), EC 4.1.1.31
   Phosphate + Oxaloacetate + H+ <=> H2O + CO2 + Phosphoenolpyruvate  (cytosol)
   Genes: bin31_IDBA_re-assembly_contigs.fa_assembly.RAST.CDS.605 and bin31_IDBA_re-assembly_contigs.fa_assembly.RAST.CDS.2017_mRNA and bin31_IDBA_re-assembly_contigs.fa_assembly.RAST.CDS.605_mRNA and bin31_IDBA_re-assembly_contigs.fa_assembly.RAST.CDS.2115_mRNA and bin31_IDBA_re-assembly_contigs.fa_assembly.RAST.CDS.2017 and bin31_IDBA_re-assembly_contigs.fa_assembly.RAST.CDS.2115

2. oxaloacetate carboxy-lyase (pyruvate-forming) (rxn00162_c0), EC 4.1.1.112, 1.1.1.38, 1.1.1.40, 4.1.1.3
   Oxaloacetate + H+ => CO2 + Pyruvate  (cytosol)
   Genes: bin31_IDBA_re-assembly_contigs.fa_assembly.RAST.CDS.1103 and bin31_IDBA_re-assembly_contigs.fa_assembly.RAST.CDS.1103_mRNA

3. Acetyl-CoA:formate C-acetyltransferase (rxn00157_c0), EC 2.3.1.54
   CoA + Pyruvate => Acetyl-CoA + Formate  (cytosol)
   Genes: bin31_IDBA_re-assembly_contigs.fa_assembly.RAST.CDS.1008 and bin31_IDBA_re-assembly_contigs.fa_assembly.RAST.CDS.1007_mRNA and bin31_IDBA_re-assembly_contigs.fa_assembly.RAST.CDS.1008_mRNA and bin31_IDBA_re-assembly_contigs.fa_assembly.RAST.CDS.1007

4. (S)-malate:NAD+ oxidoreductase (decarboxylating) (rxn00159_c0), EC 1.1.1.38, 1.1.1.39
   NAD + L-Malate => NADH + CO2 + Pyruvate  (cytosol)
   Genes: bin31_IDBA_re-assembly_contigs.fa_assembly.RAST.CDS.1010 and bin31_IDBA_re-assembly_contigs.fa_assembly.RAST.CDS.1010_mRNA